One subsystem of SRR9275141.asm1 (Gibbons-Lab/2021_microbiome_course_data), a genome-scale metabolic model of an organism or community that the file does not name: 13 reactions and 13 genes.
The model file names no subsystems; reactions are grouped by the subsystem or pathway that their identifiers have in BiGG, VMH, KEGG or MetaCyc, so a group may be only a fragment of its pathway.

- Folate + NADPH + H+ → 7,8-Dihydrofolate + NADP+ in the cytosol. Folate reductase (EC 1.5.1.3), encoded by k141_14_105.
- ATP + Formate + 5,6,7,8-Tetrahydrofolate → 10-Formyltetrahydrofolate + ADP + Phosphate in the cytosol. Formate-tetrahydrofolate ligase (EC 6.3.4.3), encoded by k141_42_17 or k141_60_11.
- H2O + 5,10-Methenyltetrahydrofolate ⇌ 10-Formyltetrahydrofolate + H+ in the cytosol. Methenyltetrahydrofolate cyclohydrolase (EC 1.5.1.15, 3.5.4.9), encoded by k141_42_17 or k141_60_11.
- Glycolaldehyde + H2O + NAD+ → Glycolate + 2 H+ + NADH in the cytosol. Glycolaldehyde dehydrogenase (EC 1.2.1.21), encoded by k141_42_145.
- Glycine + NAD+ + 5,6,7,8-Tetrahydrofolate → CO2 + 5,10-Methylenetetrahydrofolate + NADH + Ammonium in the cytosol. Glycine Cleavage System (EC 1.4.4.2, 1.8.1.4, 2.1.2.10), encoded by k141_42_99 or (k141_13_8 and k141_31_3) or (k141_13_8 and k141_42_99).
- 5,10-Methylenetetrahydrofolate + NADP+ ⇌ 5,10-Methenyltetrahydrofolate + NADPH in the cytosol. Methylenetetrahydrofolate dehydrogenase (NADP) (EC 1.5.1.5), encoded by k141_42_17 or k141_60_11.
- H2O + 5,10-Methenyltetrahydrofolate → 10-Formyltetrahydrofolate + H+ in the cytosol. Methenyltetrahydrofolate cyclohydrolase (EC 1.5.1.15, 3.5.4.9), encoded by k141_42_17.
- H2O + 5,10-Methenyltetrahydrofolate → 5-Formyltetrahydrofolate + H+ in the cytosol. Tetrahydrofolate aminomethyltransferase (EC 2.1.2.10), encoded by k141_42_58.
- 5-Formyltetrahydrofolate + ATP → ADP + 5,10-Methenyltetrahydrofolate + Phosphate in the cytosol. 5 formethyltetrahydrofolate cyclo ligase (EC 6.3.3.2), encoded by k141_31_72.
- 5,10-Methylenetetrahydrofolate + NAD+ → 5,10-Methenyltetrahydrofolate + NADH in the cytosol. Methylenetetrahydrofolate dehydrogenase  NAD (EC 1.5.1.15), encoded by k141_42_17.
- 2 H+ + 5,10-Methylenetetrahydrofolate + NADPH → 5-Methyltetrahydrofolate + NADP+ in the cytosol. 5 10 methylenetetrahydrofolatereductase  NADPH (EC 1.5.1.20), encoded by k141_38_19.
- 2 Amino 4 hydroxy 6 hydroxymethyl 7 8 dihydropteridine + ATP → 2 Amino 4 hydroxy 6 hydroxymethyl 7 8 dihydropteridine diphosphate + AMP + H+ in the cytosol. 2-amino-4-hydroxy-6-hydroxymethyldihydropteridine diphosphokinase, encoded by k141_14_85 or k141_14_86 or k141_14_87.
- 2 Amino 4 hydroxy 6 hydroxymethyl 7 8 dihydropteridine diphosphate + 4-Aminobenzoate → Dihydropteroate + Diphosphate in the cytosol. Dihydropteroate synthase (EC 2.5.1.15), encoded by k141_14_86.

Subsystem: Folate Metabolism